One subsystem of Lactobacillus reuteri strain KLR1004 (Tjmoutinho/Lactobacillus), a genome-scale metabolic model of Limosilactobacillus reuteri: 19 reactions and 26 genes.
The model file names no subsystems; reactions are grouped by the subsystem or pathway that their identifiers have in BiGG, VMH, KEGG or MetaCyc, so a group may be only a fragment of its pathway.

1. ITP:oxaloacetate carboxy-lyase (adding ITP; phosphoenolpyruvate-forming), EC 4.1.1.32
   Oxaloacetate + ITP ⇌ CO2 + Phosphoenolpyruvate + IDP  (cytosol)
   Genes: 1598_._295_._peg_._1211

2. ATP:pyruvate 2-O-phosphotransferase, EC 2.7.1.40
   ATP + Pyruvate ⇌ ADP + Phosphoenolpyruvate + H+  (cytosol)
   Genes: 1598_._295_._peg_._1892

3. 2-phospho-D-glycerate hydro-lyase (phosphoenolpyruvate-forming), EC 4.2.1.11
   2-Phospho-D-glycerate ⇌ H2O + Phosphoenolpyruvate  (cytosol)
   Genes: 1598_._295_._peg_._214

4. D-Glyceraldehyde-3-phosphate:NAD+ oxidoreductase(phosphorylating), EC 1.2.1.12, 1.2.1.59
   NAD + Phosphate + Glyceraldehyde3-phosphate ⇌ NADH + H+ + 1,3-Bisphospho-D-glycerate  (cytosol)
   Genes: 1598_._295_._peg_._211

5. ATP:3-phospho-D-glycerate 1-phosphotransferase, EC 2.7.2.3
   ATP + 3-Phosphoglycerate ⇌ ADP + 1,3-Bisphospho-D-glycerate  (cytosol)
   Genes: 1598_._295_._peg_._212

6. 3-phospho-D-glycerate 1,2-phosphomutase, EC 5.4.2.1, 5.4.2.4
   H+ + 1,3-Bisphospho-D-glycerate ⇌ DPG  (cytosol)
   Genes: 1598_._295_._peg_._199

7. GTP:oxaloacetate carboxy-lyase (adding GTP;phosphoenolpyruvate-forming), EC 4.1.1.32
   Oxaloacetate + GTP → CO2 + GDP + Phosphoenolpyruvate  (cytosol)
   Genes: 1598_._295_._peg_._1211

8. (S)-Lactate:NAD+ oxidoreductase, EC 1.1.1.27
   NAD + L-Lactate ⇌ NADH + Pyruvate + H+  (cytosol)
   Genes: (1598_._295_._peg_._604 or 1598_._295_._peg_._680 or 1598_._295_._peg_._837 or 1598_._295_._peg_._878) or (1598_._295_._peg_._604 or 1598_._295_._peg_._680 or 1598_._295_._peg_._837 or 1598_._295_._peg_._878)

9. pyruvate:thiamin diphosphate acetaldehydetransferase (decarboxylating), EC 1.2.4.1, 2.2.1.6, 4.1.1.1
   Pyruvate + TPP + H+ → CO2 + 2-Hydroxyethyl-ThPP  (cytosol)
   Genes: 1598_._295_._peg_._408 or (1598_._295_._peg_._1477 and 1598_._295_._peg_._1478)

10. 2-(alpha-Hydroxyethyl)thiamine diphosphate:lipoamide, EC 1.2.4.1
   Lipoamide + 2-Hydroxyethyl-ThPP ⇌ TPP + S-Acetyldihydrolipoamide  (cytosol)
   Genes: 1598_._295_._peg_._1477 and 1598_._295_._peg_._1478

11. acetyl-CoA:enzyme N6-(dihydrolipoyl)lysine S-acetyltransferase, EC 2.3.1.12
   Acetyl-CoA + Dihydrolipoamide ⇌ CoA + S-Acetyldihydrolipoamide  (cytosol)
   Genes: 1598_._295_._peg_._1476

12. D-glyceraldehyde-3-phosphate aldose-ketose-isomerase, EC 5.3.1.1
   Glyceraldehyde3-phosphate ⇌ Glycerone-phosphate  (cytosol)
   Genes: 1598_._295_._peg_._127 or 1598_._295_._peg_._1515 or 1598_._295_._peg_._213

13. 2-Phospho-D-glycerate 2,3-phosphomutase, EC 5.4.2.1, 5.4.2.11, 5.4.2.12
   2-Phospho-D-glycerate ⇌ 3-Phosphoglycerate  (cytosol)
   Genes: 1598_._295_._peg_._373 or 1598_._295_._peg_._422

14. Ethanol:NAD+ oxidoreductase, EC 1.1.1.1, 1.1.1.71
   NAD + Ethanol ⇌ NADH + H+ + Acetaldehyde  (cytosol)
   Genes: (1598_._295_._peg_._1117 or 1598_._295_._peg_._316 or 1598_._295_._peg_._800) or (1598_._295_._peg_._1117 or 1598_._295_._peg_._316 or 1598_._295_._peg_._800)

15. alpha-D-Glucose 1-phosphate 1,6-phosphomutase, EC 5.4.2.2, 5.4.2.5
   Glucose-1-phosphate ⇌ D-glucose-6-phosphate  (cytosol)
   Genes: 1598_._295_._peg_._330

16. alpha-D-Glucose 6-phosphate ketol-isomerase, EC 5.1.3.15, 5.3.1.9
   D-glucose-6-phosphate ⇌ beta-D-Glucose 6-phosphate  (cytosol)
   Genes: 1598_._295_._peg_._59

17. beta-D-Glucose 6-phosphate ketol-isomerase, EC 5.3.1.9
   beta-D-Glucose 6-phosphate ⇌ D-fructose-6-phosphate  (cytosol)
   Genes: 1598_._295_._peg_._59

18. ATP:beta-D-glucose 6-phosphotransferase, EC 2.7.1.1, 2.7.1.2
   ATP + beta-D-Glucose ⇌ ADP + H+ + beta-D-Glucose 6-phosphate  (cytosol)
   Genes: 1598_._295_._peg_._1073

19. D-glucose 1-epimerase, EC 5.1.3.3
   D-Glucose ⇌ beta-D-Glucose  (cytosol)
   Genes: 1598_._295_._peg_._22

Genes: 1598_._295_._peg_._1477, 1598_._295_._peg_._1478, 1598_._295_._peg_._1211, 1598_._295_._peg_._1892, 1598_._295_._peg_._211, 1598_._295_._peg_._59, 1598_._295_._peg_._604, 1598_._295_._peg_._680, 1598_._295_._peg_._837, 1598_._295_._peg_._878, 1598_._295_._peg_._127, 1598_._295_._peg_._1515, 1598_._295_._peg_._213, 1598_._295_._peg_._1476, 1598_._295_._peg_._1073, 1598_._295_._peg_._212, 1598_._295_._peg_._373, 1598_._295_._peg_._422, 1598_._295_._peg_._1117, 1598_._295_._peg_._316, 1598_._295_._peg_._800, 1598_._295_._peg_._408, 1598_._295_._peg_._214, 1598_._295_._peg_._199, 1598_._295_._peg_._330, 1598_._295_._peg_._22

Subsystem: Glycolysis / Gluconeogenesis